Pyrimidine Catabolism in Homo sapiens
Subsystem of RECON1 (zakandrewking/Theseus), a genome-scale metabolic model of Homo sapiens. It holds 19 reactions and 14 genes.

1. Cytosine deaminase (CSND), EC 3.5.4.1
   Cytosine + H+ + H2O -> Ammonium + Uracil  (cytosol)

2. dihydrouracil dehydrogenase (NADP) (DURAD), EC 1.3.1.2
   5,6-dihydrouracil + NADP+ <-> H+ + NADPH + Uracil  (cytosol)
   Genes: DPYD

3. pyrimidine-nucleoside phosphorylase (uracil) (PYNP2r), EC 2.4.2.2, 2.4.2.3
   Phosphate + Uridine <-> alpha-D-Ribose 1-phosphate + Uracil  (cytosol)
   Genes: UPP1 or UPP1 or UPP2

4. D-3-Amino-isobutanoate:pyruvate aminotransferase, mitochondrial (D3AIBTm), EC 2.6.1.40
   D-3-Amino-isobutanoate + Pyruvate <-> 2-Methyl-3-oxopropanoate + L-Alanine  (mitochondrion)

5. dCMP deaminase (DCMPDA), EC 3.5.4.12
   dCMP + H+ + H2O <-> dUMP + Ammonium  (cytosol)
   Genes: DCTD

6. 5'-nucleotidase (dUMP) (NTD1), EC 3.1.3.5, 3.1.3.89
   dUMP + H2O -> Deoxyuridine + Phosphate  (cytosol)
   Genes: NT5C

7. dihydropyrimidinase (5,6-dihydrouracil) (DHPM1), EC 3.5.2.2
   5,6-dihydrouracil + H2O -> N-Carbamoyl-beta-alanine + H+  (cytosol)
   Genes: DPYS or DPYSL2 or DPYSL3

8. b-ureidopropionase (UPPN), EC 3.5.1.6
   N-Carbamoyl-beta-alanine + 2 H+ + H2O -> beta-Alanine + CO2 + Ammonium  (cytosol)
   Genes: UPB1

9. dihydropyrimidinase (dihydrothymine) (DHPM2), EC 3.5.2.2
   5,6-Dihydrothymine + H2O -> 3-Ureidoisobutyrate + H+  (cytosol)

10. beta-ureidopropionase (D-3-amino-isobutanoate forming) (BUP2)
   3-Ureidoisobutyrate + 2 H+ + H2O -> D-3-Amino-isobutanoate + CO2 + Ammonium  (cytosol)
   Genes: UPB1

11. dihydrothymin dehydrogenase (NADP) (DURAD2), EC 1.3.1.2
   5,6-Dihydrothymine + NADP+ <-> H+ + NADPH + Thymine  (cytosol)
   Genes: DPYD

12. thymidine phosphorylase (TMDPP), EC 2.4.2.2, 2.4.2.4
   Phosphate + Thymidine <-> 2-Deoxy-D-ribose 1-phosphate + Thymine  (cytosol)
   Genes: TYMP

13. 2-deoxy-D-ribose 1-phosphate phosphorylase (2DR1PP)
   2-Deoxy-D-ribose 1-phosphate + H2O -> Deoxyribose + Phosphate  (cytosol)

14. 5'-nucleotidase (UMP) (NTD2), EC 3.1.3.5
   H2O + UMP -> Phosphate + Uridine  (cytosol)
   Genes: NT5C3A

15. 5'-nucleotidase (dCMP) (NTD3), EC 3.1.3.5, 3.1.3.89
   dCMP + H2O -> Deoxycytidine + Phosphate  (cytosol)
   Genes: NT5C1B or NT5C1B or NT5C

16. deoxycytidine deaminase (DCYTD), EC 3.5.4.5
   Deoxycytidine + H+ + H2O -> Deoxyuridine + Ammonium  (cytosol)
   Genes: CDA or AICDA

17. 5'-nucleotidase (CMP) (NTD4), EC 3.1.3.5, 3.1.3.91
   CMP + H2O -> Cytidine + Phosphate  (cytosol)
   Genes: NT5C3A

18. cytidine deaminase (CYTD), EC 3.5.4.5
   Cytidine + H+ + H2O -> Ammonium + Uridine  (cytosol)
   Genes: CDA or AICDA

19. 5'-nucleotidase (dTMP) (NTD5), EC 3.1.3.35, 3.1.3.5, 3.1.3.89
   dTMP + H2O -> Phosphate + Thymidine  (cytosol)
   Genes: NT5C

Genes: UPB1, CDA, AICDA, DCTD, DPYS, DPYSL2, DPYSL3, DPYD, NT5C, NT5C3A, NT5C1B, UPP1, UPP2, TYMP